MetaCyc:L-glutamine degradation I in an organism or community that the file does not name
Subsystem of Model Exported from COBRA Toolbox (emilpaulitz/PCM), a genome-scale metabolic model of an organism or community that the file does not name. It holds 4 reactions and 4 genes.

- H2O, water + Glutamine → Glutamate + Ammonia in the chloroplast. L-glutamine amidohydrolase (EC 1.4.7.1, 2.6.1.85, 6.3.4.2, 6.3.5.5), encoded by ATJea_2G28100.
- H2O, water + Glutamine → Glutamate + Ammonia in the chloroplast. L-glutamine amidohydrolase (EC 1.4.7.1, 2.6.1.85, 6.3.4.2, 6.3.5.5), encoded by ATJea_2G40170.
- H2O, water + Glutamine → Glutamate + Ammonia in the chloroplast. L-glutamine amidohydrolase (EC 1.4.7.1, 2.6.1.85, 6.3.4.2, 6.3.5.5), encoded by ATJea_5G13080.
- H2O, water + Glutamine → Glutamate + Ammonia in the chloroplast. L-glutamine amidohydrolase (EC 1.4.7.1, 2.6.1.85, 6.3.4.2, 6.3.5.5), encoded by ATJea_5G52320.